Fructose and mannose metabolism in Enterococcus faecium E2039
Subsystem of AGORA2 Enterococcus faecium E2039, a genome-scale metabolic model of Enterococcus faecium E2039, version 2.01. It holds 11 reactions and 12 genes.

1. D-Fructose 1-Phosphate D-Glyceraldehyde-3-Phosphate-Lyase, EC 4.1.2.13
   D-Fructose 1-phosphate <-> Dihydroxyacetone phosphate + D-Glyceraldehyde  (cytosol)
   Genes: OKA_RS18250 or OKA_RS13010
   Rhea 30854; KEGG R02568; MetaNetX MNXR99460

2. Rhamnulose-1-phosphate aldolase, EC 4.1.2.19
   L-Rhamnulose 1-phosphate <-> Dihydroxyacetone phosphate + (S)-lactaldehyde  (cytosol)
   Genes: OKA_RS12480
   MetaNetX MNXR84117

3. Hexokinase (D-Mannose:ATP), EC 2.7.1.1, 2.7.1.7
   ATP + D-Mannose -> ADP + H+ + D-Mannose 6-phosphate  (cytosol)
   Rhea 11031; KEGG R01326; MetaNetX MNXR95795

4. Mannose-6-Phosphate Isomerase, EC 5.3.1.8
   D-Mannose 6-phosphate <-> D-Fructose 6-phosphate  (cytosol)
   Genes: OKA_RS16545 or OKA_RS18815
   KEGG R01819; MetaNetX MNXR101382

5. D-Fructose-6-phosphate D-erythrose-4-phosphate-lyase, EC 4.1.2.22
   D-Fructose 6-phosphate + phosphate -> Acetyl phosphate + D-Erythrose 4-phosphate + H2O  (cytosol)
   Genes: OKA_RS08035
   MetaNetX MNXR84793

6. mannitol-1-phosphate 5-dehydrogenase, EC 1.1.1.17
   D-Mannitol 1-phosphate + NAD+ <-> D-Fructose 6-phosphate + H+ + NADH  (cytosol)
   Genes: OKA_RS16585
   MetaNetX MNXR83262

7. Phosphomannomutase, EC 5.4.2.8
   D-Mannose 1-phosphate <-> D-Mannose 6-phosphate  (cytosol)
   Genes: OKA_RS15265
   Rhea 11143; KEGG R01818; MetaNetX MNXR101729

8. Hexokinase (D-Fructose:ATP), EC 2.7.1.1, 2.7.1.4
   ATP + D-Fructose -> ADP + D-Fructose 6-phosphate + H+  (cytosol)
   KEGG R00867; MetaNetX MNXR100614

9. Alpha-galactosidase (EC 3.2.1.22)
   H2O + mannotriose (beta-1,4) <-> D-Galactose + Melibiose  (cytosol)
   Genes: OKA_RS18715 or OKA_RS08425
   MetaNetX MNXR79744

10. L-rhamnose isomerase, EC 5.3.1.14
   L-Rhamnose <-> L-Rhamnulose  (cytosol)
   Genes: OKA_RS12475
   MetaNetX MNXR4630

11. rhamnulokinase, EC 2.7.1.5
   ATP + L-Rhamnulose -> ADP + H+ + L-Rhamnulose 1-phosphate  (cytosol)
   Genes: OKA_RS12470
   MetaNetX MNXR4631

Genes: OKA_RS08035, OKA_RS18250, OKA_RS13010, OKA_RS16585, OKA_RS16545, OKA_RS18815, OKA_RS18715, OKA_RS08425, OKA_RS15265, OKA_RS12475, OKA_RS12470, OKA_RS12480